A KEGG organism pathway
Organism: Phenylobacterium sp. NIBR 498073 (Prokaryotes > Bacteria > Alphaproteobacteria > Phenylobacterium)
Projected from a reference pathway through KEGG orthologs, so not all of it need apply to this organism.
Only part of this genome's gene assignments is listed here. (part 1 of 4)

Reaction sequence 1 (genes listed for only part of it)
1) Acetyl-[acyl-carrier protein] + Malonyl-[acyl-carrier protein] <=> Acetoacetyl-[acp]. Acetyl-[acyl-carrier protein] + Malonyl-[acyl-carrier protein] <=> Acetoacetyl-[acp] + CO2 + Acyl-carrier protein (R04355, EC 2.3.1.179, 2.3.1.41). Catalysed by 3-oxoacyl-[acyl-carrier-protein] synthase I: fabB (O4N75_00250); 3-oxoacyl-[acyl-carrier-protein] synthase II: fabF (O4N75_11690), fabF (O4N75_19150).
2) Acetoacetyl-[acp] <=> (3R)-3-Hydroxybutanoyl-[acyl-carrier protein]. Reaction R04533.
3) (3R)-3-Hydroxybutanoyl-[acyl-carrier protein] <=> But-2-enoyl-[acyl-carrier protein]. (3R)-3-Hydroxybutanoyl-[acyl-carrier protein] <=> But-2-enoyl-[acyl-carrier protein] + H2O (R04428, EC 4.2.1.59). Catalysed by 3-hydroxyacyl-[acyl-carrier protein] dehydratase / trans-2-decenoyl-[acyl-carrier protein] isomerase: fabA (O4N75_00255), fabA (O4N75_18000); 3-hydroxyacyl-[acyl-carrier-protein] dehydratase: fabZ (O4N75_13075).
4) But-2-enoyl-[acyl-carrier protein] <=> Butyryl-[acp]. Reaction R04429 or R04430.
5) Butyryl-[acp] + Malonyl-[acyl-carrier protein] <=> 3-Oxohexanoyl-[acp]. Butyryl-[acp] + Malonyl-[acyl-carrier protein] <=> 3-Oxohexanoyl-[acp] + CO2 + Acyl-carrier protein (R04952, EC 2.3.1.179, 2.3.1.41). Catalysed by 3-oxoacyl-[acyl-carrier-protein] synthase I: fabB; 3-oxoacyl-[acyl-carrier-protein] synthase II: fabF.
6) 3-Oxohexanoyl-[acp] <=> (3R)-3-Hydroxyhexanoyl-[acyl-carrier protein]. Reaction R04953.
7) (3R)-3-Hydroxyhexanoyl-[acyl-carrier protein] <=> trans-Hex-2-enoyl-[acp]. (3R)-3-Hydroxyhexanoyl-[acyl-carrier protein] <=> trans-Hex-2-enoyl-[acp] + H2O (R04954, EC 4.2.1.59). Catalysed by 3-hydroxyacyl-[acyl-carrier protein] dehydratase / trans-2-decenoyl-[acyl-carrier protein] isomerase: fabA; 3-hydroxyacyl-[acyl-carrier-protein] dehydratase: fabZ.
8) trans-Hex-2-enoyl-[acp] <=> Hexanoyl-[acp]. Reaction R04955 or R04956.
9) Hexanoyl-[acp] + Malonyl-[acyl-carrier protein] <=> 3-Oxooctanoyl-[acp]. Hexanoyl-[acp] + Malonyl-[acyl-carrier protein] <=> 3-Oxooctanoyl-[acp] + CO2 + Acyl-carrier protein (R04957, EC 2.3.1.179, 2.3.1.41). Catalysed by 3-oxoacyl-[acyl-carrier-protein] synthase I: fabB; 3-oxoacyl-[acyl-carrier-protein] synthase II: fabF.
10) 3-Oxooctanoyl-[acp] <=> (3R)-3-Hydroxyoctanoyl-[acyl-carrier protein]. Reaction R04536.
11) (3R)-3-Hydroxyoctanoyl-[acyl-carrier protein] <=> trans-Oct-2-enoyl-[acp]. (3R)-3-Hydroxyoctanoyl-[acyl-carrier protein] <=> trans-Oct-2-enoyl-[acp] + H2O (R04537, EC 4.2.1.59). Catalysed by 3-hydroxyacyl-[acyl-carrier protein] dehydratase / trans-2-decenoyl-[acyl-carrier protein] isomerase: fabA; 3-hydroxyacyl-[acyl-carrier-protein] dehydratase: fabZ.
12) trans-Oct-2-enoyl-[acp] <=> Octanoyl-[acp]. Reaction R04958 or R04959.
13) Octanoyl-[acp] + Malonyl-[acyl-carrier protein] <=> 3-Oxodecanoyl-[acp]. Octanoyl-[acp] + Malonyl-[acyl-carrier protein] <=> 3-Oxodecanoyl-[acp] + CO2 + Acyl-carrier protein (R04960, EC 2.3.1.179, 2.3.1.41). Catalysed by 3-oxoacyl-[acyl-carrier-protein] synthase I: fabB; 3-oxoacyl-[acyl-carrier-protein] synthase II: fabF.
14) 3-Oxodecanoyl-[acp] <=> (3R)-3-Hydroxydecanoyl-[acyl-carrier protein]. Reaction R04534.
15) (3R)-3-Hydroxydecanoyl-[acyl-carrier protein] <=> trans-Dec-2-enoyl-[acp]. (3R)-3-Hydroxydecanoyl-[acyl-carrier protein] <=> trans-Dec-2-enoyl-[acp] + H2O (R04535, EC 4.2.1.59). Catalysed by 3-hydroxyacyl-[acyl-carrier protein] dehydratase / trans-2-decenoyl-[acyl-carrier protein] isomerase: fabA; 3-hydroxyacyl-[acyl-carrier-protein] dehydratase: fabZ.
16) trans-Dec-2-enoyl-[acp] <=> Decanoyl-[acp]. Reaction R04961 or R04962.
17) Decanoyl-[acp] + Malonyl-[acyl-carrier protein] <=> 3-Oxododecanoyl-[acp]. Decanoyl-[acp] + Malonyl-[acyl-carrier protein] <=> 3-Oxododecanoyl-[acp] + CO2 + Acyl-carrier protein (R04963, EC 2.3.1.179, 2.3.1.41). Catalysed by 3-oxoacyl-[acyl-carrier-protein] synthase I: fabB; 3-oxoacyl-[acyl-carrier-protein] synthase II: fabF.
18) 3-Oxododecanoyl-[acp] <=> (3R)-3-Hydroxydodecanoyl-[acyl-carrier protein]. Reaction R04964.
19) (3R)-3-Hydroxydodecanoyl-[acyl-carrier protein] <=> trans-Dodec-2-enoyl-[acp]. (3R)-3-Hydroxydodecanoyl-[acyl-carrier protein] <=> trans-Dodec-2-enoyl-[acp] + H2O (R04965, EC 4.2.1.59). Catalysed by 3-hydroxyacyl-[acyl-carrier protein] dehydratase / trans-2-decenoyl-[acyl-carrier protein] isomerase: fabA; 3-hydroxyacyl-[acyl-carrier-protein] dehydratase: fabZ.
20) trans-Dodec-2-enoyl-[acp] <=> Dodecanoyl-[acyl-carrier protein]. Reaction R04724 or R04725.
21) Dodecanoyl-[acyl-carrier protein] + Malonyl-[acyl-carrier protein] <=> 3-Oxotetradecanoyl-[acp]. Dodecanoyl-[acyl-carrier protein] + Malonyl-[acyl-carrier protein] <=> 3-Oxotetradecanoyl-[acp] + CO2 + Acyl-carrier protein (R04726, EC 2.3.1.179, 2.3.1.41). Catalysed by 3-oxoacyl-[acyl-carrier-protein] synthase I: fabB; 3-oxoacyl-[acyl-carrier-protein] synthase II: fabF.
22) 3-Oxotetradecanoyl-[acp] <=> (3R)-3-Hydroxytetradecanoyl-[acyl-carrier protein]. Reaction R04566.
23) (3R)-3-Hydroxytetradecanoyl-[acyl-carrier protein] <=> trans-Tetradec-2-enoyl-[acp]. (3R)-3-Hydroxytetradecanoyl-[acyl-carrier protein] <=> trans-Tetradec-2-enoyl-[acp] + H2O (R04568, EC 4.2.1.59). Catalysed by 3-hydroxyacyl-[acyl-carrier protein] dehydratase / trans-2-decenoyl-[acyl-carrier protein] isomerase: fabA; 3-hydroxyacyl-[acyl-carrier-protein] dehydratase: fabZ.
24) trans-Tetradec-2-enoyl-[acp] <=> Tetradecanoyl-[acp]. Reaction R04966 or R04967.
25) Tetradecanoyl-[acp] + Malonyl-[acyl-carrier protein] <=> 3-Oxohexadecanoyl-[acp]. Tetradecanoyl-[acp] + Malonyl-[acyl-carrier protein] <=> 3-Oxohexadecanoyl-[acp] + CO2 + Acyl-carrier protein (R04968, EC 2.3.1.179, 2.3.1.41). Catalysed by 3-oxoacyl-[acyl-carrier-protein] synthase I: fabB; 3-oxoacyl-[acyl-carrier-protein] synthase II: fabF.
26) 3-Oxohexadecanoyl-[acp] <=> (3R)-3-Hydroxypalmitoyl-[acyl-carrier protein]. Reaction R04543.
27) (3R)-3-Hydroxypalmitoyl-[acyl-carrier protein] <=> trans-Hexadec-2-enoyl-[acp]. (3R)-3-Hydroxypalmitoyl-[acyl-carrier protein] <=> trans-Hexadec-2-enoyl-[acp] + H2O (R04544, EC 4.2.1.59). Catalysed by 3-hydroxyacyl-[acyl-carrier protein] dehydratase / trans-2-decenoyl-[acyl-carrier protein] isomerase: fabA; 3-hydroxyacyl-[acyl-carrier-protein] dehydratase: fabZ.
28) trans-Hexadec-2-enoyl-[acp] <=> Hexadecanoyl-[acp]. Reaction R04969 or R04970.

Reaction sequence 2
1) Pyruvate <=> (S)-2-Acetolactate. (S)-2-Acetolactate + CO2 <=> 2 Pyruvate (R00226, EC 2.2.1.6). Catalysed by acetolactate synthase I/III small subunit: ilvN (O4N75_17425).
2) (S)-2-Acetolactate <=> 3-Hydroxy-3-methyl-2-oxobutanoic acid (R05071, EC 1.1.1.86). Catalysed by ketol-acid reductoisomerase: ilvC (O4N75_07790).
3) 3-Hydroxy-3-methyl-2-oxobutanoic acid => (R)-2,3-Dihydroxy-3-methylbutanoate. (R)-2,3-Dihydroxy-3-methylbutanoate + NADP+ <=> 3-Hydroxy-3-methyl-2-oxobutanoic acid + NADPH + H+ (R04440, EC 1.1.1.86). Catalysed by ketol-acid reductoisomerase: ilvC.
  Alternative to steps 2-3: (S)-2-Acetolactate => (R)-2,3-Dihydroxy-3-methylbutanoate. (R)-2,3-Dihydroxy-3-methylbutanoate + NADP+ <=> (S)-2-Acetolactate + NADPH + H+ (R04439, EC 1.1.1.86). Catalysed by ketol-acid reductoisomerase: ilvC.
4) (R)-2,3-Dihydroxy-3-methylbutanoate <=> 3-Methyl-2-oxobutanoic acid. (R)-2,3-Dihydroxy-3-methylbutanoate <=> 3-Methyl-2-oxobutanoic acid + H2O (R04441, EC 4.2.1.9). Catalysed by dihydroxy-acid dehydratase: ilvD (O4N75_19310).
5) 3-Methyl-2-oxobutanoic acid <=> L-Valine. L-Valine + 2-Oxoglutarate <=> 3-Methyl-2-oxobutanoic acid + L-Glutamate (R01214, EC 2.6.1.42). Catalysed by branched-chain amino acid aminotransferase: O4N75_05630.
6) New starting compound: 2-Oxobutanoate <=> (S)-2-Aceto-2-hydroxybutanoate. Pyruvate + 2-Oxobutanoate <=> (S)-2-Aceto-2-hydroxybutanoate + CO2 (R08648, EC 2.2.1.6). Catalysed by acetolactate synthase I/III small subunit: ilvN.
7) (S)-2-Aceto-2-hydroxybutanoate <=> (R)-3-Hydroxy-3-methyl-2-oxopentanoate (R05069, EC 1.1.1.86). Catalysed by ketol-acid reductoisomerase: ilvC.
8) (R)-3-Hydroxy-3-methyl-2-oxopentanoate => (R)-2,3-Dihydroxy-3-methylpentanoate. (R)-2,3-Dihydroxy-3-methylpentanoate + NADP+ <=> (R)-3-Hydroxy-3-methyl-2-oxopentanoate + NADPH + H+ (R05068, EC 1.1.1.86). Catalysed by ketol-acid reductoisomerase: ilvC.
9) (R)-2,3-Dihydroxy-3-methylpentanoate <=> (S)-3-Methyl-2-oxopentanoic acid. (R)-2,3-Dihydroxy-3-methylpentanoate <=> (S)-3-Methyl-2-oxopentanoic acid + H2O (R05070, EC 4.2.1.9). Catalysed by dihydroxy-acid dehydratase: ilvD.
10) (S)-3-Methyl-2-oxopentanoic acid <=> L-Isoleucine. L-Isoleucine + 2-Oxoglutarate <=> (S)-3-Methyl-2-oxopentanoic acid + L-Glutamate (R02199, EC 2.6.1.42). Catalysed by branched-chain amino acid aminotransferase: O4N75_05630.

Reaction sequence 3 (genes listed for only part of it)
1) 5-Phospho-alpha-D-ribose 1-diphosphate + L-Glutamine <=> 5-Phosphoribosylamine. 5-Phosphoribosylamine + Diphosphate + L-Glutamate <=> L-Glutamine + 5-Phospho-alpha-D-ribose 1-diphosphate + H2O (R01072, EC 2.4.2.14). Catalysed by amidophosphoribosyltransferase: purF (O4N75_11490).
2) 5-Phosphoribosylamine <=> 5'-Phosphoribosylglycinamide. ATP + 5-Phosphoribosylamine + Glycine <=> ADP + Orthophosphate + 5'-Phosphoribosylglycinamide (R04144, EC 6.3.4.13). Catalysed by phosphoribosylamine---glycine ligase: purD (O4N75_04720).
3) 5'-Phosphoribosylglycinamide <=> 5'-Phosphoribosyl-N-formylglycinamide. Reaction R04325 or R06974.
4) 5'-Phosphoribosyl-N-formylglycinamide <=> 2-(Formamido)-N1-(5'-phosphoribosyl)acetamidine. ATP + 5'-Phosphoribosyl-N-formylglycinamide + L-Glutamine + H2O <=> ADP + Orthophosphate + 2-(Formamido)-N1-(5'-phosphoribosyl)acetamidine + L-Glutamate (R04463, EC 6.3.5.3). Catalysed by phosphoribosylformylglycinamidine synthase subunit PurS: purS (O4N75_16605); phosphoribosylformylglycinamidine synthase subunit PurQ / glutaminase: purQ (O4N75_16620); phosphoribosylformylglycinamidine synthase subunit PurL: purL (O4N75_16810).
5) 2-(Formamido)-N1-(5'-phosphoribosyl)acetamidine <=> Aminoimidazole ribotide. ATP + 2-(Formamido)-N1-(5'-phosphoribosyl)acetamidine <=> ADP + Orthophosphate + Aminoimidazole ribotide (R04208, EC 6.3.3.1). Catalysed by phosphoribosylformylglycinamidine cyclo-ligase: purM (O4N75_12640).
6) Aminoimidazole ribotide <=> 5-Carboxyamino-1-(5-phospho-D-ribosyl)imidazole. Reaction R07404.
7) 5-Carboxyamino-1-(5-phospho-D-ribosyl)imidazole <=> 1-(5-Phospho-D-ribosyl)-5-amino-4-imidazolecarboxylate (R07405, EC 5.4.99.18). Catalysed by 5-(carboxyamino)imidazole ribonucleotide mutase: purE (O4N75_19560).
8) 1-(5-Phospho-D-ribosyl)-5-amino-4-imidazolecarboxylate <=> 1-(5'-Phosphoribosyl)-5-amino-4-(N-succinocarboxamide)-imidazole. Reaction R04591.
9) 1-(5'-Phosphoribosyl)-5-amino-4-(N-succinocarboxamide)-imidazole <=> 1-(5'-Phosphoribosyl)-5-amino-4-imidazolecarboxamide. 1-(5'-Phosphoribosyl)-5-amino-4-(N-succinocarboxamide)-imidazole <=> Fumarate + 1-(5'-Phosphoribosyl)-5-amino-4-imidazolecarboxamide (R04559, EC 4.3.2.2). Catalysed by adenylosuccinate lyase: purB (O4N75_16560).
10) 1-(5'-Phosphoribosyl)-5-amino-4-imidazolecarboxamide <=> 1-(5'-Phosphoribosyl)-5-formamido-4-imidazolecarboxamide. 10-Formyltetrahydrofolate + 1-(5'-Phosphoribosyl)-5-amino-4-imidazolecarboxamide <=> Tetrahydrofolate + 1-(5'-Phosphoribosyl)-5-formamido-4-imidazolecarboxamide (R04560, EC 2.1.2.3). Catalysed by phosphoribosylaminoimidazolecarboxamide formyltransferase / IMP cyclohydrolase: purH (O4N75_00035).
11) 1-(5'-Phosphoribosyl)-5-formamido-4-imidazolecarboxamide <=> IMP. IMP + H2O <=> 1-(5'-Phosphoribosyl)-5-formamido-4-imidazolecarboxamide (R01127, EC 3.5.4.10). Catalysed by phosphoribosylaminoimidazolecarboxamide formyltransferase / IMP cyclohydrolase: purH.

Reaction sequence 4 (genes listed for only part of it)
1) Oxaloacetate <=> Phosphoenolpyruvate. GTP + Oxaloacetate <=> GDP + Phosphoenolpyruvate + CO2 (R00431, EC 4.1.1.32). Catalysed by phosphoenolpyruvate carboxykinase (GTP): O4N75_00580. Alternatively: ITP + Oxaloacetate <=> IDP + Phosphoenolpyruvate + CO2 (R00726, EC 4.1.1.32). Catalysed by phosphoenolpyruvate carboxykinase (GTP): O4N75_00580.
2) Phosphoenolpyruvate <=> 2-Phospho-D-glycerate. 2-Phospho-D-glycerate <=> Phosphoenolpyruvate + H2O (R00658, EC 4.2.1.11). Catalysed by enolase 1/2/3: eno (O4N75_12960).
3) 2-Phospho-D-glycerate <=> 3-Phospho-D-glycerate (R01518, EC 5.4.2.11). Catalysed by 2,3-bisphosphoglycerate-dependent phosphoglycerate mutase: gpmA (O4N75_04580).
4) 3-Phospho-D-glycerate <=> 3-Phospho-D-glyceroyl phosphate. Reaction R01512.
5) 3-Phospho-D-glyceroyl phosphate <=> D-Glyceraldehyde 3-phosphate. D-Glyceraldehyde 3-phosphate + Orthophosphate + NAD+ <=> 3-Phospho-D-glyceroyl phosphate + NADH + H+ (R01061, EC 1.2.1.12). Catalysed by glyceraldehyde 3-phosphate dehydrogenase (phosphorylating): gap (O4N75_03145).
6) D-Glyceraldehyde 3-phosphate <=> Glycerone phosphate (R01015, EC 5.3.1.1). Catalysed by triosephosphate isomerase (TIM): tpiA (O4N75_13000).
7) Glycerone phosphate + D-Glyceraldehyde 3-phosphate <=> D-Fructose 1,6-bisphosphate. D-Fructose 1,6-bisphosphate <=> Glycerone phosphate + D-Glyceraldehyde 3-phosphate (R01068, EC 4.1.2.13). Catalysed by fructose-bisphosphate aldolase, class II: fba (O4N75_03135).
8) D-Fructose 1,6-bisphosphate <=> D-Fructose 6-phosphate. D-Fructose 1,6-bisphosphate + H2O <=> D-Fructose 6-phosphate + Orthophosphate (R00762, EC 3.1.3.11). Catalysed by fructose-1,6-bisphosphatase II / sedoheptulose-1,7-bisphosphatase: glpX (O4N75_12380).

Reaction sequence 5 (genes listed for only part of it)
1) alpha-D-Glucose <=> alpha-D-Glucose 6-phosphate. ATP + alpha-D-Glucose <=> ADP + alpha-D-Glucose 6-phosphate (R01786, EC 2.7.1.2). Catalysed by glucokinase: glk (O4N75_08810), glk (O4N75_20635).
2) alpha-D-Glucose 6-phosphate <=> D-Fructose 6-phosphate (R13199, EC 5.3.1.9). Catalysed by glucose-6-phosphate isomerase: pgi (O4N75_20285).
3) D-Fructose 6-phosphate <=> D-Fructose 1,6-bisphosphate. Reaction R00756 or R05805.
4) D-Fructose 1,6-bisphosphate <=> Glycerone phosphate + D-Glyceraldehyde 3-phosphate. Reaction R01068 (fba), as in step 7 of reaction sequence 4.
5) Glycerone phosphate <=> D-Glyceraldehyde 3-phosphate. Reaction R01015 (tpiA), as in step 6 of reaction sequence 4.
6) D-Glyceraldehyde 3-phosphate <=> 3-Phospho-D-glyceroyl phosphate. Reaction R01061 (gap), as in step 5 of reaction sequence 4.
7) 3-Phospho-D-glyceroyl phosphate <=> 3-Phospho-D-glycerate. Reaction R01512.
8) 3-Phospho-D-glycerate <=> 2-Phospho-D-glycerate. Reaction R01518 (gpmA), as in step 3 of reaction sequence 4.
9) 2-Phospho-D-glycerate <=> Phosphoenolpyruvate. Reaction R00658 (eno), as in step 2 of reaction sequence 4.
10) Phosphoenolpyruvate <=> Pyruvate. ATP + Pyruvate <=> ADP + Phosphoenolpyruvate (R00200, EC 2.7.1.40). Catalysed by pyruvate kinase: pyk (O4N75_20685).

Reaction sequence 6 (genes listed for only part of it)
1) L-Aspartate <=> 4-Phospho-L-aspartate. Reaction R00480.
2) 4-Phospho-L-aspartate <=> L-Aspartate 4-semialdehyde. L-Aspartate 4-semialdehyde + Orthophosphate + NADP+ <=> 4-Phospho-L-aspartate + NADPH + H+ (R02291, EC 1.2.1.11). Catalysed by aspartate-semialdehyde dehydrogenase: O4N75_01390, O4N75_02185.
3) L-Aspartate 4-semialdehyde <=> (2S,4S)-4-Hydroxy-2,3,4,5-tetrahydrodipicolinate. L-Aspartate 4-semialdehyde + Pyruvate <=> (2S,4S)-4-Hydroxy-2,3,4,5-tetrahydrodipicolinate + H2O (R10147, EC 4.3.3.7). Catalysed by 4-hydroxy-tetrahydrodipicolinate synthase: dapA (O4N75_13810).
4) (2S,4S)-4-Hydroxy-2,3,4,5-tetrahydrodipicolinate <=> 2,3,4,5-Tetrahydrodipicolinate. 2,3,4,5-Tetrahydrodipicolinate + NAD+ + H2O <=> (2S,4S)-4-Hydroxy-2,3,4,5-tetrahydrodipicolinate + NADH + H+ (R04198, EC 1.17.1.8). Catalysed by 4-hydroxy-tetrahydrodipicolinate reductase: dapB (O4N75_00915). Alternatively: 2,3,4,5-Tetrahydrodipicolinate + NADP+ + H2O <=> (2S,4S)-4-Hydroxy-2,3,4,5-tetrahydrodipicolinate + NADPH + H+ (R04199, EC 1.17.1.8). Catalysed by 4-hydroxy-tetrahydrodipicolinate reductase: dapB.
5) 2,3,4,5-Tetrahydrodipicolinate <=> N-Succinyl-2-L-amino-6-oxoheptanedioate. Succinyl-CoA + 2,3,4,5-Tetrahydrodipicolinate + H2O <=> CoA + N-Succinyl-2-L-amino-6-oxoheptanedioate (R04365, EC 2.3.1.117). Catalysed by 2,3,4,5-tetrahydropyridine-2,6-dicarboxylate N-succinyltransferase: dapD (O4N75_03530).
6) N-Succinyl-2-L-amino-6-oxoheptanedioate <=> N-Succinyl-LL-2,6-diaminoheptanedioate. Reaction R04475.
7) N-Succinyl-LL-2,6-diaminoheptanedioate <=> LL-2,6-Diaminoheptanedioate. N-Succinyl-LL-2,6-diaminoheptanedioate + H2O <=> Succinate + LL-2,6-Diaminoheptanedioate (R02734, EC 3.5.1.18). Catalysed by succinyl-diaminopimelate desuccinylase: dapE (O4N75_03515).
8) LL-2,6-Diaminoheptanedioate <=> meso-2,6-Diaminoheptanedioate (R02735, EC 5.1.1.7). Catalysed by diaminopimelate epimerase: dapF (O4N75_21080).
9) meso-2,6-Diaminoheptanedioate <=> L-Lysine. meso-2,6-Diaminoheptanedioate <=> L-Lysine + CO2 (R00451, EC 4.1.1.20). Catalysed by diaminopimelate decarboxylase: lysA (O4N75_18385).

Reaction sequence 7 (genes listed for only part of it)
1) GTP <=> Formamidopyrimidine nucleoside triphosphate. GTP + H2O <=> Formamidopyrimidine nucleoside triphosphate (R00428, EC 3.5.4.16). Catalysed by GTP cyclohydrolase IA: folE (O4N75_03715), folE (O4N75_19515).
2) Formamidopyrimidine nucleoside triphosphate <=> 2,5-Diaminopyrimidine nucleoside triphosphate. Formamidopyrimidine nucleoside triphosphate + H2O <=> 2,5-Diaminopyrimidine nucleoside triphosphate + Formate (R05046, EC 3.5.4.16). Catalysed by GTP cyclohydrolase IA: folE.
3) 2,5-Diaminopyrimidine nucleoside triphosphate <=> 2,5-Diamino-6-(5'-triphosphoryl-3',4'-trihydroxy-2'-oxopentyl)-amino-4-oxopyrimidine (R05048, EC 3.5.4.16). Catalysed by GTP cyclohydrolase IA: folE.
4) 2,5-Diamino-6-(5'-triphosphoryl-3',4'-trihydroxy-2'-oxopentyl)-amino-4-oxopyrimidine <=> 7,8-Dihydroneopterin 3'-triphosphate. 7,8-Dihydroneopterin 3'-triphosphate + H2O <=> 2,5-Diamino-6-(5'-triphosphoryl-3',4'-trihydroxy-2'-oxopentyl)-amino-4-oxopyrimidine (R04639, EC 3.5.4.16). Catalysed by GTP cyclohydrolase IA: folE.
5) 7,8-Dihydroneopterin 3'-triphosphate <=> 6-Carboxy-5,6,7,8-tetrahydropterin. Reaction R09959.
6) 6-Carboxy-5,6,7,8-tetrahydropterin <=> 7-Carboxy-7-carbaguanine. 6-Carboxy-5,6,7,8-tetrahydropterin <=> 7-Carboxy-7-carbaguanine + Ammonia (R10002, EC 4.3.99.3). Catalysed by 7-carboxy-7-deazaguanine synthase: queE (O4N75_06375).
7) 7-Carboxy-7-carbaguanine <=> 7-Cyano-7-carbaguanine. 2 ATP + Ammonia + 7-Carboxy-7-carbaguanine <=> 2 AMP + 2 Diphosphate + 7-Cyano-7-carbaguanine (R09978, EC 6.3.4.20). Catalysed by 7-cyano-7-deazaguanine synthase: queC (O4N75_06370).
8) 7-Cyano-7-carbaguanine <=> 7-Aminomethyl-7-carbaguanine. 7-Aminomethyl-7-carbaguanine + 2 NADP+ <=> 7-Cyano-7-carbaguanine + 2 NADPH + 2 H+ (R07605, EC 1.7.1.13). Catalysed by 7-cyano-7-deazaguanine reductase: queF (O4N75_16155).

Reaction sequence 8
1) IMP <=> Xanthosine 5'-phosphate. IMP + NAD+ + H2O <=> Xanthosine 5'-phosphate + NADH + H+ (R01130, EC 1.1.1.205). Catalysed by IMP dehydrogenase: guaB (O4N75_11375).
2) Xanthosine 5'-phosphate <=> GMP. ATP + Xanthosine 5'-phosphate + Ammonia <=> AMP + Diphosphate + GMP (R01230, EC 6.3.5.2). Catalysed by GMP synthase (glutamine-hydrolysing): guaA (O4N75_11390). Alternatively: ATP + Xanthosine 5'-phosphate + L-Glutamine + H2O <=> AMP + Diphosphate + GMP + L-Glutamate (R01231, EC 6.3.5.2). Catalysed by GMP synthase (glutamine-hydrolysing): guaA.
3) GMP <=> GDP. ATP + GMP <=> ADP + GDP (R00332, EC 2.7.4.8). Catalysed by guanylate kinase: gmk (O4N75_11715).
4) GDP <=> GTP. ATP + GDP <=> ADP + GTP (R00330, EC 2.7.4.6). Catalysed by nucleoside-diphosphate kinase: ndk (O4N75_12665).

Reaction sequence 9
1) D-Fructose 6-phosphate + D-Glyceraldehyde 3-phosphate <=> D-Erythrose 4-phosphate + D-Xylulose 5-phosphate (R01067, EC 2.2.1.1). Catalysed by transketolase: tkt (O4N75_03160).
2) D-Erythrose 4-phosphate + D-Fructose 6-phosphate <=> Sedoheptulose 7-phosphate + D-Glyceraldehyde 3-phosphate. Sedoheptulose 7-phosphate + D-Glyceraldehyde 3-phosphate <=> D-Erythrose 4-phosphate + D-Fructose 6-phosphate (R08575, EC 2.2.1.2). Catalysed by transaldolase: fsa (O4N75_20875).
3) Sedoheptulose 7-phosphate + D-Glyceraldehyde 3-phosphate <=> D-Ribose 5-phosphate + D-Xylulose 5-phosphate (R01641, EC 2.2.1.1). Catalysed by transketolase: tkt.
4) D-Xylulose 5-phosphate <=> D-Ribulose 5-phosphate. D-Ribulose 5-phosphate <=> D-Xylulose 5-phosphate (R01529, EC 5.1.3.1). Catalysed by ribulose-phosphate 3-epimerase: rpe (O4N75_00045).
5) D-Ribulose 5-phosphate <=> D-Ribose 5-phosphate. D-Ribose 5-phosphate <=> D-Ribulose 5-phosphate (R01056, EC 5.3.1.6). Catalysed by ribose 5-phosphate isomerase A: rpiA (O4N75_10285); ribose 5-phosphate isomerase B: rpiB (O4N75_15230).

Reaction sequence 10 (genes listed for only part of it)
1) D-Fructose 6-phosphate <=> D-Glucosamine 6-phosphate. Reaction R00768.
2) D-Glucosamine 6-phosphate <=> alpha-D-Glucosamine 1-phosphate. alpha-D-Glucosamine 1-phosphate <=> D-Glucosamine 6-phosphate (R02060, EC 5.4.2.10). Catalysed by phosphoglucosamine mutase: glmM (O4N75_04530).
3) alpha-D-Glucosamine 1-phosphate <=> N-Acetyl-alpha-D-glucosamine 1-phosphate. Acetyl-CoA + alpha-D-Glucosamine 1-phosphate <=> CoA + N-Acetyl-alpha-D-glucosamine 1-phosphate (R05332, EC 2.3.1.157). Catalysed by bifunctional UDP-N-acetylglucosamine pyrophosphorylase / glucosamine-1-phosphate N-acetyltransferase: glmU (O4N75_10280).
4) N-Acetyl-alpha-D-glucosamine 1-phosphate <=> UDP-N-acetyl-alpha-D-glucosamine. UTP + N-Acetyl-alpha-D-glucosamine 1-phosphate <=> Diphosphate + UDP-N-acetyl-alpha-D-glucosamine (R00416, EC 2.7.7.23). Catalysed by bifunctional UDP-N-acetylglucosamine pyrophosphorylase / glucosamine-1-phosphate N-acetyltransferase: glmU.
5) UDP-N-acetyl-alpha-D-glucosamine <=> UDP-N-acetyl-3-(1-carboxyvinyl)-D-glucosamine. Reaction R00660.
6) UDP-N-acetyl-3-(1-carboxyvinyl)-D-glucosamine <=> UDP-N-acetylmuramate. UDP-N-acetylmuramate + NAD+ <=> UDP-N-acetyl-3-(1-carboxyvinyl)-D-glucosamine + NADH + H+ (R03191, EC 1.3.1.98). Catalysed by UDP-N-acetylmuramate dehydrogenase: murB (O4N75_09245). Alternatively: UDP-N-acetylmuramate + NADP+ <=> UDP-N-acetyl-3-(1-carboxyvinyl)-D-glucosamine + NADPH + H+ (R03192, EC 1.3.1.98). Catalysed by UDP-N-acetylmuramate dehydrogenase: murB.

Reaction sequence 11 (genes listed for only part of it)
1) Phosphoenolpyruvate + D-Erythrose 4-phosphate <=> 2-Dehydro-3-deoxy-D-arabino-heptonate 7-phosphate. Reaction R01826.
2) 2-Dehydro-3-deoxy-D-arabino-heptonate 7-phosphate <=> 3-Dehydroquinate. 2-Dehydro-3-deoxy-D-arabino-heptonate 7-phosphate <=> 3-Dehydroquinate + Orthophosphate (R03083, EC 4.2.3.4). Catalysed by 3-dehydroquinate synthase: aroB (O4N75_17950).
3) 3-Dehydroquinate <=> 3-Dehydroshikimate. Reaction R03084.
4) 3-Dehydroshikimate <=> Shikimate. Shikimate + NADP+ <=> 3-Dehydroshikimate + NADPH + H+ (R02413, EC 1.1.1.25). Catalysed by shikimate dehydrogenase: aroE (O4N75_00440).
5) Shikimate <=> Shikimate 3-phosphate. Reaction R02412.
6) Shikimate 3-phosphate <=> 5-O-(1-Carboxyvinyl)-3-phosphoshikimate. Phosphoenolpyruvate + Shikimate 3-phosphate <=> Orthophosphate + 5-O-(1-Carboxyvinyl)-3-phosphoshikimate (R03460, EC 2.5.1.19). Catalysed by 3-phosphoshikimate 1-carboxyvinyltransferase: aroA (O4N75_02230).
7) 5-O-(1-Carboxyvinyl)-3-phosphoshikimate <=> Chorismate. 5-O-(1-Carboxyvinyl)-3-phosphoshikimate <=> Chorismate + Orthophosphate (R01714, EC 4.2.3.5). Catalysed by chorismate synthase: aroC (O4N75_06400).

Reaction sequence 12 (genes listed for only part of it)
1) Chorismate <=> Anthranilate. Chorismate + Ammonia <=> Anthranilate + Pyruvate + H2O (R00985, EC 4.1.3.27). Catalysed by anthranilate synthase component I: trpE (O4N75_13010). Alternatively: Chorismate + L-Glutamine <=> Anthranilate + Pyruvate + L-Glutamate (R00986, EC 4.1.3.27). Catalysed by anthranilate synthase component I: trpE.
2) Anthranilate <=> N-(5-Phospho-D-ribosyl)anthranilate. Reaction R01073.
3) N-(5-Phospho-D-ribosyl)anthranilate <=> 1-(2-Carboxyphenylamino)-1-deoxy-D-ribulose 5-phosphate. Reaction R03509.
4) 1-(2-Carboxyphenylamino)-1-deoxy-D-ribulose 5-phosphate <=> Indoleglycerol phosphate. 1-(2-Carboxyphenylamino)-1-deoxy-D-ribulose 5-phosphate <=> Indoleglycerol phosphate + CO2 + H2O (R03508, EC 4.1.1.48). Catalysed by indole-3-glycerol phosphate synthase: trpC (O4N75_13030).
5) Indoleglycerol phosphate <=> L-Tryptophan. L-Serine + Indoleglycerol phosphate <=> L-Tryptophan + D-Glyceraldehyde 3-phosphate + H2O (R02722, EC 4.2.1.20). Catalysed by tryptophan synthase alpha chain: trpA (O4N75_02275).

Reaction sequence 13 (genes listed for only part of it)
1) L-Histidine <=> Urocanate. L-Histidine <=> Urocanate + Ammonia (R01168, EC 4.3.1.3). Catalysed by histidine ammonia-lyase: hutH (O4N75_15660).
2) Urocanate <=> 4-Imidazolone-5-propanoate. Reaction R02914.
3) 4-Imidazolone-5-propanoate <=> N-Formimino-L-glutamate. 4-Imidazolone-5-propanoate + H2O <=> N-Formimino-L-glutamate (R02288, EC 3.5.2.7). Catalysed by imidazolonepropionase: hutI (O4N75_15655).
4) N-Formimino-L-glutamate <=> N-Formyl-L-glutamate. N-Formimino-L-glutamate + H2O <=> N-Formyl-L-glutamate + Ammonia (R02286, EC 3.5.3.13). Catalysed by formimidoylglutamate deiminase: O4N75_15650.
5) N-Formyl-L-glutamate <=> L-Glutamate. N-Formyl-L-glutamate + H2O <=> Formate + L-Glutamate (R00525, EC 3.5.1.68). Catalysed by N-formylglutamate deformylase: hutG (O4N75_15665).

Reaction sequence 14 (genes listed for only part of it)
1) Oxaloacetate + Acetyl-CoA <=> Citrate. Citrate + CoA <=> Acetyl-CoA + H2O + Oxaloacetate (R00351, EC 2.3.3.1). Catalysed by citrate synthase: gltA (O4N75_13050).
2) Citrate <=> Isocitrate. Citrate <=> cis-Aconitate + H2O (R01325, EC 4.2.1.3). Catalysed by aconitate hydratase A / 2-methylisocitrate dehydratase: acnA (O4N75_21005). Then: Isocitrate <=> cis-Aconitate + H2O (R01900, EC 4.2.1.3). Catalysed by aconitate hydratase A / 2-methylisocitrate dehydratase: acnA. Alternatively: Citrate <=> Isocitrate (R01324, EC 4.2.1.3). Catalysed by aconitate hydratase A / 2-methylisocitrate dehydratase: acnA.
3) Isocitrate <=> 2-Oxoglutarate. Reaction R01899 then R00268 or R00267 or R00709.

Reaction sequence 15 (genes listed for only part of it)
1) 2-Oxoglutarate + Enzyme N6-(lipoyl)lysine => [Dihydrolipoyllysine-residue succinyltransferase] S-succinyldihydrolipoyllysine. Reaction R00621 then R03316 or R01700.
2) [Dihydrolipoyllysine-residue succinyltransferase] S-succinyldihydrolipoyllysine => Succinyl-CoA + Enzyme N6-(dihydrolipoyl)lysine. Succinyl-CoA + Enzyme N6-(dihydrolipoyl)lysine <=> CoA + [Dihydrolipoyllysine-residue succinyltransferase] S-succinyldihydrolipoyllysine (R02570, EC 2.3.1.61). Catalysed by 2-oxoglutarate dehydrogenase E2 component (dihydrolipoamide succinyltransferase): odhB (O4N75_20925).
3) Enzyme N6-(dihydrolipoyl)lysine <=> Enzyme N6-(lipoyl)lysine. Enzyme N6-(dihydrolipoyl)lysine + NAD+ <=> Enzyme N6-(lipoyl)lysine + NADH + H+ (R07618, EC 1.8.1.4). Catalysed by dihydrolipoyl dehydrogenase: lpdA (O4N75_12930), lpdA (O4N75_20920).
4) Succinyl-CoA <=> Succinate. ATP + Succinate + CoA <=> ADP + Orthophosphate + Succinyl-CoA (R00405, EC 6.2.1.5). Catalysed by succinyl-CoA synthetase alpha subunit: sucD (O4N75_20935); succinyl-CoA synthetase beta subunit: sucC (O4N75_20940).
5) Succinate <=> Fumarate. Quinone + Succinate <=> Hydroquinone + Fumarate (R02164, EC 1.3.5.1). Catalysed by succinate dehydrogenase flavoprotein subunit: sdhA (O4N75_02365); succinate dehydrogenase cytochrome b subunit: sdhC (O4N75_02355); succinate dehydrogenase membrane anchor subunit: sdhD (O4N75_02360).
6) Fumarate <=> (S)-Malate. (S)-Malate <=> Fumarate + H2O (R01082, EC 4.2.1.2). Catalysed by fumarate hydratase, class II: fumC (O4N75_07835).
7) (S)-Malate <=> Oxaloacetate. Reaction R00342 or R00361.

Reaction sequence 16
1) beta-D-Glucose 6-phosphate <=> D-Glucono-1,5-lactone 6-phosphate. beta-D-Glucose 6-phosphate + NADP+ <=> D-Glucono-1,5-lactone 6-phosphate + NADPH + H+ (R02736, EC 1.1.1.363, 1.1.1.49). Catalysed by glucose-6-phosphate 1-dehydrogenase: zwf (O4N75_20700).
2) D-Glucono-1,5-lactone 6-phosphate <=> 6-Phospho-D-gluconate. D-Glucono-1,5-lactone 6-phosphate + H2O <=> 6-Phospho-D-gluconate (R02035, EC 3.1.1.31). Catalysed by 6-phosphogluconolactonase: pgl (O4N75_20645).
3) 6-Phospho-D-gluconate <=> 2-Dehydro-3-deoxy-6-phospho-D-gluconate. 6-Phospho-D-gluconate <=> 2-Dehydro-3-deoxy-6-phospho-D-gluconate + H2O (R02036, EC 4.2.1.12). Catalysed by phosphogluconate dehydratase: edd (O4N75_20640).
4) 2-Dehydro-3-deoxy-6-phospho-D-gluconate <=> D-Glyceraldehyde 3-phosphate + Pyruvate (R05605, EC 4.1.2.14). Catalysed by 2-dehydro-3-deoxyphosphogluconate aldolase / (4S)-4-hydroxy-2-oxoglutarate aldolase: eda (O4N75_20630).

Reaction sequence 17 (genes listed for only part of it)
1) Pimeloyl-[acyl-carrier protein] <=> 8-Amino-7-oxononanoate. Pimeloyl-[acyl-carrier protein] + L-Alanine <=> 8-Amino-7-oxononanoate + Acyl-carrier protein + CO2 (R10124, EC 2.3.1.47). Catalysed by 8-amino-7-oxononanoate synthase: bioF (O4N75_05690).
2) New starting compound: Pimeloyl-CoA <=> 8-Amino-7-oxononanoate. Pimeloyl-CoA + L-Alanine <=> 8-Amino-7-oxononanoate + CoA + CO2 (R03210, EC 2.3.1.47). Catalysed by 8-amino-7-oxononanoate synthase: bioF.
3) 8-Amino-7-oxononanoate <=> 7,8-Diaminononanoate. Reaction R03231.
4) 7,8-Diaminononanoate <=> Dethiobiotin. ATP + 7,8-Diaminononanoate + CO2 <=> ADP + Orthophosphate + Dethiobiotin (R03182, EC 6.3.3.3). Catalysed by dethiobiotin synthetase: bioD (O4N75_05695).
5) Dethiobiotin <=> Biotin. Dethiobiotin + Sulfur donor + 2 S-Adenosyl-L-methionine + 2 e- + 2 H+ <=> Biotin + 2 L-Methionine + 2 5'-Deoxyadenosine (R01078, EC 2.8.1.6). Catalysed by biotin synthase: bioB (O4N75_01340).

Reaction sequence 18
1) 3-Methyl-2-oxobutanoic acid + Acetyl-CoA <=> alpha-Isopropylmalate. alpha-Isopropylmalate + CoA <=> Acetyl-CoA + 3-Methyl-2-oxobutanoic acid + H2O (R01213, EC 2.3.3.13). Catalysed by 2-isopropylmalate synthase: leuA (O4N75_17865).
2) alpha-Isopropylmalate => (2R,3S)-3-Isopropylmalate. alpha-Isopropylmalate <=> 2-Isopropylmaleate + H2O (R03968, EC 4.2.1.33). Catalysed by 3-isopropylmalate/(R)-2-methylmalate dehydratase large subunit: leuC (O4N75_01470); 3-isopropylmalate/(R)-2-methylmalate dehydratase small subunit: leuD (O4N75_01450). Then: (2R,3S)-3-Isopropylmalate <=> 2-Isopropylmaleate + H2O (R04001, EC 4.2.1.33). Catalysed by 3-isopropylmalate/(R)-2-methylmalate dehydratase large subunit: leuC; 3-isopropylmalate/(R)-2-methylmalate dehydratase small subunit: leuD.
3) (2R,3S)-3-Isopropylmalate <=> 4-Methyl-2-oxopentanoate. (2R,3S)-3-Isopropylmalate + NAD+ <=> (2S)-2-Isopropyl-3-oxosuccinate + NADH + H+ (R04426, EC 1.1.1.85). Catalysed by 3-isopropylmalate dehydrogenase: leuB (O4N75_01440). Then: 4-Methyl-2-oxopentanoate + CO2 <=> (2S)-2-Isopropyl-3-oxosuccinate (R01652). Non-enzymatic.

Name of this pathway: Metabolic pathways - Phenylobacterium sp. NIBR 498073
KEGG pathway phey01100
Class: Pathway map
